Corynebacterium_ureicelerivorans (opencobra/cobratoolbox): Citric acid cycle
Organism: Corynebacterium ureicelerivorans
19 reactions and 10 genes.

reaction | equation | compartment | EC | gene rule | PMID
ACONT: aconitase | Citrate <-> Isocitrate | cytosol | 4.2.1.3 | g.244935.CDS.1966 and g.244935.CDS.1966 and unknown genes | -
ACONTb: aconitase (half-reaction B, Isocitrate hydro-lyase) | H2O + cis-Aconitate <-> Isocitrate | cytosol | 4.2.1.3 | g.244935.CDS.1966 and g.244935.CDS.1966 | -
ACONTa: aconitase (half-reaction A, Citrate hydro-lyase) | Citrate <-> H2O + cis-Aconitate | cytosol | 4.2.1.3 | g.244935.CDS.1966 and g.244935.CDS.1966 | -
OAASr: Oxaloacetate synthase, reversible | H+ + CoA + Citrate <-> H2O + Acetyl-CoA + Oxaloacetate | cytosol | - | g.244935.CDS.579 or g.244935.CDS.90 | -
MDH: malate dehydrogenase | NAD+ + (S)-malate(2-) <-> H+ + NADH + Oxaloacetate | cytosol | 1.1.1.299, 1.1.1.37 | g.244935.CDS.1454 or g.244935.CDS.1454 | -
OAACLi: ITP oxaloacetate carboxy lyase adding ITP phosphoenolpyruvate forming, irreversible | Oxaloacetate + ITP(3-) -> CO2 + Phosphoenolpyruvate + IDP(3-) | cytosol | - | g.244935.CDS.1955 | -
SUCD4: succinate dehyrdogenase | Ubiquinone-8 + FADH2 <-> Ubiquinol-8 + FAD | cytosol | - | g.244935.CDS.154 and g.244935.CDS.341 | -
r0556ci: succinyl-CoA:enzyme N6-(dihydrolipoyl)lysine S-succinyltransferase, irreversible | dihydrolipoamide + Succinyl-CoA -> CoA + S-Succinyldihydrolipoamide | cytosol | - | g.244935.CDS.93 | -
3CARLPDH: 3-Carboxy-1-hydroxypropyl-ThPP:lipoamide | lipoamide + 3-Carboxy-1-hydroxypropyl-ThPP <-> Thiamine diphosphate + S-Succinyldihydrolipoamide | cytosol | - | g.244935.CDS.93 | -
r0163c: 2-oxoglutarate dehydrogenase | H+ + 2-Oxoglutarate + Thiamine diphosphate -> 3-Carboxy-1-hydroxypropyl-ThPP + CO2 | cytosol | - | g.244935.CDS.93 | -
FRD2: fumarate reductase | Fumarate + Menaquinol 8 -> Menaquinone 8 + Succinate | cytosol | - | g.244935.CDS.154 or (g.244935.CDS.154 and g.244935.CDS.341) | -
MDH3: Malate dehydrogenase (menaquinone 8 as acceptor) | Menaquinone 8 + (S)-malate(2-) -> Oxaloacetate + Menaquinol 8 | cytosol | - | g.244935.CDS.1692 | -
SUCD1: succinate dehydrogenase | FAD + Succinate <-> Fumarate + FADH2 | cytosol | 1.3.5.1 | g.244935.CDS.154 and g.244935.CDS.341 and unknown gene | -
FRD3: fumarate reductase | Fumarate + 2-Demethylmenaquinol 8 -> 2-Demethylmenaquinone 8 + Succinate | cytosol | 1.3.99.1 | g.244935.CDS.154 or (g.244935.CDS.154 and g.244935.CDS.341) | -
SUCDi: succinate dehydrogenase (irreversible) | Ubiquinone-8 + Succinate -> Fumarate + Ubiquinol-8 | cytosol | - | g.244935.CDS.154 or (g.244935.CDS.154 and g.244935.CDS.341) | -
FRD7: fumarate reductase | Fumarate + Ubiquinol-8 -> Ubiquinone-8 + Succinate | cytosol | - | - | -
FUM: fumarase | H2O + Fumarate <-> (S)-malate(2-) | cytosol | 4.2.1.2 | g.244935.CDS.419 | -
MALFADOi: (S)-Malate:FAD oxidoreductase, irreversible | FAD + (S)-malate(2-) -> Oxaloacetate + FADH2 | cytosol | - | g.244935.CDS.1692 | -
MDH2: Malate dehydrogenase (ubiquinone 8 as acceptor) | Ubiquinone-8 + (S)-malate(2-) -> Oxaloacetate + Ubiquinol-8 | cytosol | - | g.244935.CDS.1692 | -